AalgeraePRA109 (maureencarey/paradigm): genome-scale metabolic model of an organism or community that the file does not name
File with_biomass_AalgeraePRA109.xml in the GitHub repository maureencarey/paradigm.

The model has 736 reactions, 806 metabolites and 194 genes. Metabolites by compartment: cytosol 662, extracellular space 130, periplasm 8, mitochondrion 1, compartment x 1, compartment g 1, chloroplast 1, compartment f 1, extracellular 1.
The model file names no subsystems; reactions are grouped by the subsystem or pathway that their identifiers have in BiGG, VMH, KEGG or MetaCyc, so a group may be only a fragment of its pathway.

Subsystems (reactions, genes):
- Exchange and demand reactions: 132, 0
- Transport: 99, 20
- Reactions with no subsystem: 67, 21
- Glycerolipid metabolism: 51, 5
- Transport, extracellular: 43, 9
- Nucleotide Salvage Pathway: 38, 19
- Cofactor and Prosthetic Group Biosynthesis: 29, 24
- Glycerophospholipid metabolism: 26, 7
- tRNA charging: 19, 30
- Fatty Acid Metabolism: 15, 3
- Cell Envelope Biosynthesis: 14, 9
- Alternate Carbon Metabolism: 12, 12
- Lipids: 12, 3
- Membrane Lipid Metabolism: 11, 5
- Pentose phosphate pathway: 10, 7
- Glycolysis / Gluconeogenesis: 9, 20
- Fatty acid activation: 8, 2
- Transport, Inner Membrane: 7, 1
- Phospholipid Biosynthesis: 6, 5
- Fatty acid biosynthesis: 6, 2
- Fatty acid elongation: 6, 1
- Nucleotides: 5, 5
- Methylglyoxal Metabolism: 3, 3
- Oxidative Phosphorylation: 3, 5
- Nucleotide Metabolism: 3, 4
- Pyruvate metabolism: 3, 2
- Cysteine Metabolism: 3, 3
- Fructose and mannose metabolism: 3, 3
- Sphingolipid metabolism: 3, 3
- Folate biosynthesis: 3, 1
- Lipopolysaccharide Biosynthesis / Recycling: 2, 2
- Biomass and maintenance functions: 2, 5
- Aminosugars metabolism: 2, 2
- Arabinose Metabolism: 2, 1
- Glutamate metabolism: 2, 2
- Sterol Biosynthesis: 2, 2
- ATP-driven transport: 2, 1
- Vitamin B6 metabolism: 2, 1
- Fatty Acid Degradation: 2, 1
- Purine and Pyrimidine Biosynthesis: 2, 4
- Glycine and Serine Metabolism: 2, 3
- Glutathione metabolism: 2, 1
- Pyrimidine metabolism: 2, 1
- Lipid & Cell Wall Metabolism: 2, 2
- Sterol Metabolism: 2, 1
- Starch and sucrose metabolism: 2, 1
- One carbon pool by folate: 2, 1
- N-Glycan biosynthesis: 2, 1
- Alternate Carbon: 1, 1
- Folate Metabolism: 1, 2
- Transport, Peroxisomal: 1, 1
- iron metabolism: 1, 2
- Valine, leucine and isoleucine degradation: 1, 1
- Porphyrin and chlorophyll metabolism: 1, 1
- Glycerolipid Synthesis: 1, 1
- Vitamins and Cofactor Biosynthesis: 1, 1
- Cofactor recycling: 1, 1
- Transport, chloroplast: 1, 1
- Nitrogen metabolism: 1, 1
- Benzoate degradation: 1, 1
- Tyrosine, Tryptophan, and Phenylalanine Metabolism: 1, 1
- ROS Detoxification: 1, 2
- Cofactor and Prosthetic Group Metabolism: 1, 1
- Pentose and glucuronate interconversions: 1, 1
- Riboflavin metabolism: 1, 1
- Transport, Mitochondrial: 1, 1
- Cholesterol metabolism: 1, 1
- Xylose Metabolism: 1, 1
- Propanoate metabolism: 1, 1
- tRNA Metabolism: 1, 1
- Amino sugar and nucleotide sugar metabolism: 1, 1
- Carbohydrates and related molecules: 1, 1
- Alanine and Aspartate Metabolism: 1, 1
- Complex Alcohol Metabolism: 1, 1
- Methionine Metabolism: 1, 1
- Other Amino Acid Metabolism: 1, 1
- Purine metabolism: 1, 2
- TCA cycle: 1, 1
- Phospholipid Metabolism: 1, 1
- Transport, Golgi Apparatus: 1, 1
- Quinone Biosynthesis: 1, 2
- Arginine and proline metabolism: 1, 1
- Anaplerotic Reactions: 1, 2
- Biotin metabolism: 1, 1
- Translation: 1, 1
- Thiamin Biosynthesis: 1, 1
- Aromatic Compound degradation: 1, 1
- Transport, flagella: 1, 1
- Biosynthesis of unsaturated fatty acids: 1, 1
- Alternate Carbon, Butanediol Metabolism: 1, 1
- Amino acids and related molecules: 1, 1
- Pyruvate metabolism;Glyoxylate metabolism: 1, 0
- Redox Metabolism: 1, 0
- Phosphoglycerolipid metabolism: 1, 0
- Fatty acid synthesis: 1, 0
- Butanoate metabolism: 1, 0
- Selenoamino acid metabolism: 1, 0
- Energy Metabolism: 1, 0
- Intracellular demand: 1, 0

Biomass reaction generic_biomass: 0.1364 L-Alanine + 0.1349 L-Arginine + 0.6245 L-Asparagine + 0.2994 L-Aspartate + 60.01 ATP + 0.0674 L-Cysteine + 0.1353 L-Glutamine + 0.3505 L-Glutamate + 0.1827 Glycine + 0.1063 L-Histidine + 0.3566 L-Isoleucine + 0.3405 L-Leucine + 0.5124 L-Lysine + 0.1019 L-Methionine + 0.1823 L-Phenylalanine + 0.1085 L-Proline + 0.3055 L-Serine + 0.2045 L-Threonine + 0.02095 L-Tryptophan + 0.1379 L-Tyrosine + 0.203 L-Valine => 59.81 ADP + biomass + 59.81 H+ + 59.806 Phosphate

Biomass reaction protein aggregate reaction for biomass: 0.1364 L-Alanyl-tRNA(Ala) + 0.1349 L-Arginyl-tRNA(Arg) + 0.6245 L-Asparaginyl-tRNA(Asn) + 0.2994 L-Aspartyl-tRNA(Asp) + 0.0674 L-Cysteinyl-tRNA(Cys) + 0.1 N Formylmethionyl tRNA + 0.1353 L-Glutaminyl-tRNA(Gln) + 0.3505 L-Glutamyl-tRNA(Glu) + 0.1827 Glycyl-tRNA(Gly) + 0.1063 L-Histidyl-tRNA(His) + 0.3566 L-Isoleucyl-tRNA(Ile) + 0.3405 L-Leucyl-tRNA(Leu) + 0.5124 L-Lysine-tRNA (Lys) + 0.1019 L-Methionyl-tRNA (Met) + 0.1823 L-Phenylalanyl-tRNA(Phe) + 0.1085 protrna + 0.3055 L-Seryl-tRNA(Ser) + 0.2045 L-Threonyl-tRNA(Thr) + 0.02095 L-Tryptophanyl-tRNA(Trp) + 0.1379 L-Tyrosyl-tRNA(Tyr) + 0.203 L-Valyl-tRNA(Val) => protein